Glycine, serine and threonine metabolism in an organism or community that the file does not name
Subsystem of outputD (diCenzo-GC/Tn-Core), a genome-scale metabolic model of an organism or community that the file does not name. It holds 17 reactions and 16 genes.
The model file names no subsystems; reactions are grouped by the subsystem or pathway that their identifiers have in BiGG, VMH, KEGG or MetaCyc, so a group may be only a fragment of its pathway.

- NADP + L-Homoserine <=> H+ + NADPH + L-Aspartate4-semialdehyde in the cytosol. L-Homoserine:NADP+ oxidoreductase (EC 1.1.1.3), encoded by smc00293.
- NAD + L-Homoserine <=> H+ + NADH + L-Aspartate4-semialdehyde in the cytosol. L-Homoserine:NAD+ oxidoreductase (EC 1.1.1.3), encoded by smc00293.
- NAD + Glycerate <=> H+ + NADH + Hydroxypyruvate in the cytosol. D-Glycerate:NADP+ 2-oxidoreductase (EC 1.1.1.26, 1.1.1.29, 1.1.1.81), encoded by smc02849.
- NADP + Glycerate <=> H+ + NADPH + Hydroxypyruvate in the cytosol. D-Glycerate:NADP+ 2-oxidoreductase (EC 1.1.1.79, 1.1.1.81), encoded by smc02849.
- NAD + 3-Phosphoglycerate <=> H+ + NADH + 3-Phosphonooxypyruvate in the cytosol. 3-Phospho-D-glycerate:NAD+ 2-oxidoreductase (EC 1.1.1.95), encoded by smc00641.
- 2-Oxoglutarate + phosphoserine <=> L-Glutamate + 3-Phosphonooxypyruvate in the cytosol. 3-Phosphoserine:2-oxoglutarate aminotransferase (EC 2.6.1.52), encoded by smc00640.
- ATP + L-Homoserine <=> ADP + O-Phospho-L-homoserine in the cytosol. ATP:L-homoserine O-phosphotransferase (EC 2.7.1.39), encoded by smc00017.
- H2O + O-Phospho-L-homoserine => L-Threonine + H+ + Phosphate in the cytosol. O-Phospho-L-homoserine phospho-lyase (adding water) (EC 4.2.3.1, 4.2.99.2), encoded by smc00077.
- L-Threonine => NH3 + 2-Oxobutyrate in the cytosol. L-threonine ammonia-lyase (EC 4.3.1.19), encoded by smc00936.
- Glycine + H2O + 5-10-Methylenetetrahydrofolate <=> L-Serine + Tetrahydrofolate in the cytosol. 5,10-Methylenetetrahydrofolate:glycine hydroxymethyltransferase (EC 2.1.2.1), encoded by smc01770.
- L-Serine + Indoleglycerol phosphate => H2O + Glyceraldehyde3-phosphate + L-Tryptophan in the cytosol. L-Serine hydro-lyase (adding indoleglycerol-phosphate) (EC 4.2.1.20), encoded by smc02765 and smc02766.
- Glycine + H+ + Succinyl-CoA => CoA + CO2 + 5-Aminolevulinate in the cytosol. Succinyl-CoA:glycine C-succinyl-transferase(decarboxylating) (EC 2.3.1.37), encoded by smc03104.
- H+ + ATP + L-Aspartate <=> ADP + 4-Phospho-L-aspartate in the cytosol. ATP:L-aspartate 4-phosphotransferase (EC 2.7.2.4), encoded by smc02438.
- NADPH + 4-Phospho-L-aspartate => NADP + Phosphate + L-Aspartate4-semialdehyde in the cytosol. L-Aspartate-4-semialdehyde:NADP+ oxidoreductase (phosphorylating) (EC 1.2.1.11), encoded by smc04410.
- NAD + Dihydrolipolprotein <=> H+ + NADH + Lipoylprotein in the cytosol. dihydrolipoylprotein:NAD+ oxidoreductase (EC 1.8.1.4), encoded by smc02048 and smc02049.
- Glycine + H+ + Lipoylprotein => CO2 + S-Aminomethyldihydrolipoylprotein in the cytosol. glycine:lipoylprotein oxidoreductase (decarboxylating and (EC 1.4.4.2), encoded by smc02049.
- H2O + phosphoserine => H+ + Phosphate + L-Serine in the cytosol. L-O-Phosphoserine phosphohydrolase (EC 3.1.3.3), encoded by smc01494.